Ubiquinone and other terpenoid-quinone biosynthesis in Roseburia sp. CAG:471 (metagenomic species pangenome msp_0733)
Subsystem of Gut microbiome atlas model msp_0733, a genome-scale metabolic model of Roseburia sp. CAG:471 (metagenomic species pangenome msp_0733). It holds 9 reactions.
The model file names no subsystems; reactions are grouped by the subsystem or pathway that their identifiers have in BiGG, VMH, KEGG or MetaCyc, so a group may be only a fragment of its pathway.

reaction | equation | compartment | EC | gene rule | PMID
rxn00527: L-Tyrosine:2-oxoglutarate aminotransferase | 2-Oxoglutarate + L-Tyrosine <=> L-Glutamate + p-hydroxyphenylpyruvate | cytosol | 2.6.1.1, 2.6.1.1, 2.6.1.9, 2.6.1.5, 2.6.1.57, 2.6.1.9 | - | -
rxn03395: 2-octaprenyl-6-hydroxyphenol methylase | S-Adenosyl-L-methionine + 2-Octaprenyl-6-hydroxyphenol => S-Adenosyl-homocysteine + H+ + 2-Octaprenyl-6-methoxyphenol | cytosol | 2.1.1.64 | - | -
rxn11946: 3-demethylubiquinone-9 3-o-methyltransferase | S-Adenosyl-L-methionine + 2-Octaprenyl-3-methyl-5-hydroxy-6-methoxy-1,4-benzoquinone <=> S-Adenosyl-homocysteine + Ubiquinone-8 | cytosol | 2.1.1.64 | - | -
rxn14029: S-adenosyl-L-methionine:3-polyprenylcatechol 1-O-methyltransferase | S-Adenosyl-L-methionine + 3-Polyprenylcatechol <=> S-Adenosyl-homocysteine + 2-Polyprenyl-6-methoxyphenol | cytosol | 2.1.1.- | - | -
rxn03397 | S-Adenosyl-L-methionine + 2-Octaprenyl-6-methoxy-1,4-benzoquinone => S-Adenosyl-homocysteine + H+ + 2-Octaprenyl-3-methyl-6-methoxy-1,4-benzoquinone | cytosol | 2.1.1.- | - | -
rxn04673 | 1-4-Dihydroxy-2-naphthoate + Phytyl diphosphate => CO2 + PPi + H+ + Demethylphylloquinone | cytosol | 2.5.1.- | - | -
rxn04674 | S-Adenosyl-L-methionine + Demethylphylloquinone => S-Adenosyl-homocysteine + H+ + Vitamin K1 | cytosol | 2.1.1.- | - | -
rxn06831: s-adenosylmethione:2-demethylmenaquinol methyltransferase | S-Adenosyl-L-methionine + H+ + 2dmmq7 => S-Adenosyl-homocysteine + mql7 | cytosol | 2.1.1.- | - | -
rxn07332 | S-Adenosyl-L-methionine + 2-Methyl-6-phytylquinol => S-Adenosyl-homocysteine + H+ + 2,3-Dimethyl-5-phytylquinol | cytosol | 2.1.1.-, 2.1.1.295 | - | -